Glycolysis/gluconeogenesis in Campylobacter coli 2553
Subsystem of AGORA2 Campylobacter coli 2553, a genome-scale metabolic model of Campylobacter coli 2553, version 2.01. It holds 20 reactions and 21 genes.

1. alcohol dehydrogenase (ethanol) (ALCD2x), EC 1.1.1.1, 1.1.1.71
   Ethanol + NAD+ <-> Acetaldehyde + H+ + NADH  (cytosol)
   Genes: (WP_002789702.1 or CCO106_RS03715) or (WP_002789702.1 or CCO106_RS03715)

2. Aldehyde Dehydrogenase (Acetaldehyde, NAD) (ALDD2x), EC 1.2.1.3, 1.2.1.5
   Acetaldehyde + H2O + NAD+ -> Acetate + 2 H+ + NADH  (cytosol)
   Genes: WP_002790379.1

3. Acetyl Coenzyme A Synthetase (ACS), EC 6.2.1.1
   Acetate + ATP + CoA -> Acetyl-CoA + AMP + Diphosphate  (cytosol)
   Genes: CCO106_RS01240 or WP_002779507.1 or CCO106_RS04385

4. Enolase (ENO), EC 4.2.1.11
   D-Glycerate 2-phosphate <-> H2O + Phosphoenolpyruvate  (cytosol)
   Genes: 887316.3.341_3.peg

5. Pyruvate Kinase (PYK), EC 2.7.1.40
   ADP + H+ + Phosphoenolpyruvate -> ATP + Pyruvate  (cytosol)
   Genes: 887316.3.143_36.peg

6. L-Lactate Dehydrogenase (LDH_L), EC 1.1.1.27
   L-lactate + NAD+ <-> H+ + NADH + Pyruvate  (cytosol)
   Genes: CCO106_RS06015 or CCO106_RS06015

7. Fructose-Bisphosphate Aldolase (FBA), EC 4.1.2.13
   D-Fructose 1,6-bisphosphate <-> Dihydroxyacetone phosphate + Glyceraldehyde 3-phosphate  (cytosol)
   Genes: 887316.3.390_5.peg

8. Triose-Phosphate Isomerase (TPI), EC 5.3.1.1
   Dihydroxyacetone phosphate <-> Glyceraldehyde 3-phosphate  (cytosol)
   Genes: 887316.3.47_45.peg

9. Glyceraldehyde-3-Phosphate Dehydrogenase (GAPD), EC 1.2.1.12, 1.2.1.59
   Glyceraldehyde 3-phosphate + NAD+ + phosphate <-> 3-Phospho-D-glyceroyl phosphate + H+ + NADH  (cytosol)
   Genes: 887316.3.45_11.peg

10. Diphosphoglyceromutase (DPGM), EC 5.4.2.4
   3-Phospho-D-glyceroyl phosphate <-> 2,3-bisphosphonato-D-glycerate(5-) + H+  (cytosol)
   Genes: CCO106_RS09325

11. D-Glyceraldehyde-3-phosphate:NADP+ oxidoreductase(phosphorylating) (GAPD_NADP), EC 1.2.1.13, 1.2.1.59
   Glyceraldehyde 3-phosphate + NADP+ + phosphate <-> 3-Phospho-D-glyceroyl phosphate + H+ + NADPH  (cytosol)
   Genes: 887316.3.1156_12.peg

12. Phosphoglycerate Kinase (PGK), EC 2.7.2.3
   3-Phospho-D-glycerate + ATP <-> 3-Phospho-D-glyceroyl phosphate + ADP  (cytosol)
   Genes: 887316.3.46_30.peg

13. Fructose-Bisphosphatase (FBP), EC 3.1.3.11
   D-Fructose 1,6-bisphosphate + H2O -> D-Fructose 6-phosphate + phosphate  (cytosol)
   Genes: 887316.3.1235_8.peg

14. beta-D-Glucose 6-phosphate ketol-isomerase (G6PI3), EC 5.3.1.9
   beta-D-glucose 6-phosphate <-> D-Fructose 6-phosphate  (cytosol)
   Genes: CCO106_RS01230 or WP_002790614.1

15. Glucose-6-Phosphate Isomerase (PGI), EC 5.3.1.9
   D-Glucose 6-phosphate <-> D-Fructose 6-phosphate  (cytosol)
   Genes: 887316.3.1721_27.peg

16. Phosphofructokinase (PFK_2), EC 2.7.1.11
   ATP + D-Tagatose 6-phosphate -> ADP + H+ + D-Tagatose 1,6-biphosphate  (cytosol)
   Genes: WP_002790135.1

17. Phosphoglycerate Mutase (PGM), EC 5.4.2.1, 5.4.2.11, 5.4.2.12
   D-Glycerate 2-phosphate <-> 3-Phospho-D-glycerate  (cytosol)
   Genes: 887316.3.1532_34.peg

18. Phosphoglucomutase (PGMT), EC 5.4.2.2, 5.4.2.5, 5.4.2.8
   D-Glucose 1-phosphate <-> D-Glucose 6-phosphate  (cytosol)
   Genes: CCO106_RS09325

19. alpha-D-Glucose 6-phosphate ketol-isomerase (G6PI), EC 5.3.1.9
   D-Glucose 6-phosphate <-> beta-D-glucose 6-phosphate  (cytosol)
   Genes: CCO106_RS01230 or WP_002790614.1

20. D-Glyceraldehyde:NAD+ Oxidoreductase Ec:1.2.1.3 (r0392)
   D-Glyceraldehyde + H2O + NAD+ <-> D-glycerate + 2 H+ + NADH  (cytosol)
   Genes: WP_002790379.1

Genes: CCO106_RS01240, WP_002779507.1, CCO106_RS04385, WP_002789702.1, CCO106_RS03715, WP_002790379.1, CCO106_RS09325, 887316.3.341_3.peg, 887316.3.390_5.peg, 887316.3.1235_8.peg, CCO106_RS01230, WP_002790614.1, 887316.3.45_11.peg, 887316.3.1156_12.peg, CCO106_RS06015, WP_002790135.1, 887316.3.1721_27.peg, 887316.3.46_30.peg, 887316.3.1532_34.peg, 887316.3.143_36.peg, 887316.3.47_45.peg